One subsystem of C_acetobutylicum (DriesClose/Validation-PaRMMoSaHN), a genome-scale metabolic model of an organism or community that the file does not name: 24 reactions and 12 genes.

reaction | equation | compartment | EC | gene rule | PMID
D-Glucose-6-phosphate phosphohydrolase | H2O + D-glucose-6-phosphate → Phosphate + D-Glucose | cytosol | 3.1.3.58, 3.1.3.9 | - | -
Pyruvate:carbon-dioxide ligase (ADP-forming) | Pyruvate + ATP + H2CO3 → Phosphate + H+ + ADP + Oxaloacetate | cytosol | 6.4.1.1 | BCPNCO_13535 | -
GTP:oxaloacetate carboxy-lyase (adding GTP;phosphoenolpyruvate-forming) | Oxaloacetate + GTP → CO2 + Phosphoenolpyruvate + GDP | cytosol | 4.1.1.32 | - | -
2-phospho-D-glycerate hydro-lyase (phosphoenolpyruvate-forming) | 2-Phospho-D-glycerate ⇌ H2O + Phosphoenolpyruvate | cytosol | 4.2.1.11 | BCPNCO_03815 | -
ITP:oxaloacetate carboxy-lyase (adding ITP; phosphoenolpyruvate-forming) | Oxaloacetate + ITP → CO2 + Phosphoenolpyruvate + IDP | cytosol | 4.1.1.32 | - | -
D-Fructose-1,6-bisphosphate 1-phosphohydrolase | H2O + D-fructose-1,6-bisphosphate → Phosphate + D-fructose-6-phosphate | cytosol | 3.1.3.11 | BCPNCO_05745 | -
D-glucose-6-phosphate aldose-ketose-isomerase | D-glucose-6-phosphate ⇌ D-fructose-6-phosphate | cytosol | 5.3.1.9 | BCPNCO_13750 | -
beta-D-Glucose 6-phosphate ketol-isomerase | beta-D-Glucose 6-phosphate ⇌ D-fructose-6-phosphate | cytosol | 5.3.1.9 | BCPNCO_13750 | -
D-fructose-1,6-bisphosphate D-glyceraldehyde-3-phosphate-lyase (glycerone-phosphate-forming) | D-fructose-1,6-bisphosphate ⇌ Glycerone-phosphate + Glyceraldehyde3-phosphate | cytosol | 4.1.2.13, 4.1.2.7 | BCPNCO_04390 or BCPNCO_15090 or BCPNCO_19440 | -
D-glyceraldehyde-3-phosphate aldose-ketose-isomerase | Glyceraldehyde3-phosphate ⇌ Glycerone-phosphate | cytosol | 5.3.1.1 | BCPNCO_03805 | -
Sedoheptulose 1,7-bisphosphate D-glyceraldehyde-3-phosphate-lyase | Sedoheptulose 1,7-bisphosphate ⇌ Glycerone-phosphate + D-Erythrose4-phosphate | cytosol | 4.1.2.13, 4.1.2.7 | BCPNCO_04390 or BCPNCO_15090 or BCPNCO_19440 | -
D-Fructose 1-phosphate D-glyceraldehyde-3-phosphate-lyase | D-fructose-1-phosphate ⇌ Glycerone-phosphate + D-Glyceraldehyde | cytosol | 4.1.2.13, 4.1.2.7 | BCPNCO_04390 or BCPNCO_15090 or BCPNCO_19440 | -
beta-D-fructose-1,6-bisphosphate D-glyceraldehyde-3-phosphate-lyase (glycerone-phosphate-forming) | 1,6-di-O-phosphonato-beta-D-fructofuranose ⇌ Glycerone-phosphate + Glyceraldehyde3-phosphate | cytosol | 4.1.2.13, 4.1.2.7 | BCPNCO_04390 or BCPNCO_15090 or BCPNCO_19440 | -
D-Glyceraldehyde-3-phosphate:NAD+ oxidoreductase(phosphorylating) | Phosphate + NAD + Glyceraldehyde3-phosphate ⇌ H+ + NADH + 1,3-Bisphospho-D-glycerate | cytosol | 1.2.1.12 | BCPNCO_03795 | -
ATP:3-phospho-D-glycerate 1-phosphotransferase | 3-Phosphoglycerate + ATP ⇌ ADP + 1,3-Bisphospho-D-glycerate | cytosol | 2.7.2.3 | BCPNCO_03800 | -
2,3-bisphospho-D-glycerate 2-phosphohydrolase | H2O + DPG → Phosphate + 2 H+ + 3-Phosphoglycerate | cytosol | 5.4.2.11, 3.1.3.13 | BCPNCO_14045 | -
2-Phospho-D-glycerate 2,3-phosphomutase | 2-Phospho-D-glycerate ⇌ 3-Phosphoglycerate | cytosol | 5.4.2.12 | BCPNCO_03810 or BCPNCO_14045 | -
alpha-D-Glucose 6-phosphate ketol-isomerase | D-glucose-6-phosphate ⇌ beta-D-Glucose 6-phosphate | cytosol | 5.3.1.9 | BCPNCO_13750 | -
D-Glucose-6-phosphate phosphohydrolase | H2O + beta-D-Glucose 6-phosphate → Phosphate + beta-D-Glucose | cytosol | 3.1.3.58, 3.1.3.9 | - | -
3-Phospho-D-erythronate hydro-lyase | 3-Phospho-D-erythronate ⇌ H2O + Phosphoenol-4-deoxy-3-tetrulosonate | cytosol | 4.2.1.11 | BCPNCO_03815 | -
alpha-D-Glucose 6-phosphate phosphohydrolase | H2O + 6-O-phosphonato-alpha-D-glucopyranose → Phosphate + ALPHA-D-GLUCOSE | cytosol | 3.1.3.58, 3.1.3.9 | - | -
alpha-D-Glucose 6-phosphate ketol-isomerase | 6-O-phosphonato-alpha-D-glucopyranose ⇌ 6-O-phosphonato-beta-D-fructofuranose | cytosol | 5.3.1.9 | BCPNCO_13750 | -
beta-D-Fructose 1,6-bisphosphate 1-phosphohydrolase | H2O + 1,6-di-O-phosphonato-beta-D-fructofuranose → Phosphate + 6-O-phosphonato-beta-D-fructofuranose | cytosol | 3.1.3.11 | BCPNCO_05745 | -
Fructose-bisphosphatase | H2O + 1,6-di-O-phosphonato-beta-D-fructofuranose → Phosphate + D-fructose-6-phosphate | cytosol | 3.1.3.11 | BCPNCO_05745 | -

Subsystem: gluconeogenesis III